One subsystem of Gut microbiome atlas model msp_0027, a genome-scale metabolic model of Parabacteroides merdae (metagenomic species pangenome msp_0027): 11 reactions.
The model file names no subsystems; reactions are grouped by the subsystem or pathway that their identifiers have in BiGG, VMH, KEGG or MetaCyc, so a group may be only a fragment of its pathway.

1. 4-Hydroxy-2-oxoglutarate glyoxylate-lyase, EC 4.1.3.16, 4.1.1.3, 4.1.2.14
   4-Hydroxy-2-oxoglutarate → Pyruvate + Glyoxalate  (cytosol)

2. Glycolate:NADP+ oxidoreductase, EC 1.1.1.79, 1.1.1.26
   NADPH + Glyoxalate + H+ → NADP + Glycolate  (cytosol)

3. (S)-2-Hydroxy-acid:oxygen 2-oxidoreductase, EC 1.1.3.15
   O2 + Glycolate → H2O2 + Glyoxalate  (cytosol)

4. Glycolate:NAD+ oxidoreductase, EC 1.1.1.26, 1.1.1.29
   NADH + Glyoxalate + H+ → NAD + Glycolate  (cytosol)

5. Formate:NAD+ oxidoreductase, EC 1.2.1.2
   NAD + Formate → NADH + CO2  (cytosol)

6. glycine synthase, EC 2.1.2.10
   NAD + Glycine + Tetrahydrofolate ⇌ NADH + CO2 + NH3 + 5-10-Methylenetetrahydrofolate  (cytosol)

7. 2-Phosphoglycolate phosphohydrolase, EC 3.1.3.18
   H2O + 2-Phosphoglycolate → Phosphate + H+ + Glycolate  (cytosol)

8. Hydroxypyruvate ketol-isomerase, EC 5.3.1.22
   Hydroxypyruvate ⇌ Tartronate semialdehyde  (cytosol)

9. Glycol:NAD+ oxidoreductase, EC 1.1.1.77
   NAD + 1,2-Ethanediol ⇌ NADH + H+ + Glycolaldehyde  (cytosol)

10. glycolaldehyde:NAD+ oxidoreductase, EC 1.2.1.21
   H2O + NAD + Glycolaldehyde → NADH + 2 H+ + Glycolate  (cytosol)

11. L-Glutamate:ferredoxin oxidoreductase (transaminating), EC 1.4.7.1
   2-Oxoglutarate + L-Glutamine + 2 H+ + 2 Reducedferredoxin → 2 L-Glutamate + 2 Oxidizedferredoxin  (cytosol)

Subsystem: Glyoxylate and dicarboxylate metabolism